One subsystem of AGORA2 Escherichia coli O104 H4 str H112180280, a genome-scale metabolic model of Escherichia coli O104 H4 str H112180280, version 2.01: 39 reactions and 36 genes.

- CMP + 2 H+ + Plasmenylethanolamine <=> 1-Alkenyl-2-acylglycerol + CDP-ethanolamine(1-) in the cytosol. R07384, encoded by GQU_RS0202020 or WP_000964131.1.
- Ethanolamine => Acetaldehyde + Ammonium in the cytosol. Ethanolamine ammonia-lyase (EC 4.3.1.7), encoded by GQU_RS0216145 or (WP_000372364.1 or GQU_RS0216140) or (WP_000423729.1 or GQU_RS0208435).
- Ethanolamine + phosphate => (2-Aminoethyl)phosphonate + Hydrogen peroxide in the cytosol. Ethanolamine phosphorylase (EC 4.99.1.-), encoded by GQU_RS0221135.
- Acetyl-CoA + D-Glucosamine 1-phosphate => N-Acetyl-D-glucosamine 1-phosphate + CoA + H+ in the cytosol. glucosamine-1-phosphate N-acetyltransferase (EC 2.3.1.157), encoded by 1042804.3.2662_5_4.peg.
- ATP + Ammonium + Undecaprenyl-diphospho-N-acetylmuramoyl-(N-acetylglucosamine)-L-alanyl-D-glutamyl-L-lysyl-D-alanyl-D-alanine => ADP + H+ + phosphate + Undecaprenyl-diphospho-N-acetylmuramoyl-(N-acetylglucosamine)-L-alanyl-D-glutaminyl-L-lysyl-D-alanyl-D-alanine in the cytosol. glutamine synthetase (uaaAgld) (EC 6.3.1.2), encoded by GQU_RS0224165.
- 3-hydroxyadipyl-CoA + NAD+ => 2 H+ + NADH + 3-Oxoadipyl-CoA in the cytosol. 3-hydroxybutyryl-CoA dehydrogenase (EC 1.1.1.157), no gene assigned.
- Glycerol 3-phosphate + fa6coa,Iso-C16:0 CoA Isohexadecanoyl-CoA <=> 1-hexadecanoyl-sn-glycerol 3-phosphate + CoA in the cytosol. Hexadecanoyl(palmitoyl)-glycerol-3-phosphate O-acyltransferase, encoded by (WP_001272796.1 or GQU_RS0225100) or (GQU_RS0208230 and GQU_RS0219670).
- D-Glucosamine 1-phosphate <=> D-Glucosamine 6-phosphate in the cytosol. phosphoglucosamine mutase (EC 5.4.2.10), encoded by 1042804.3.3311_3.peg.
- Glycerol 3-phosphate + Stearoyl-CoA (n-C18:0CoA) => 1-octadecanoyl-sn-glycerol 3-phosphate + CoA in the cytosol. Stearoyl-glycerol-3-phosphate O-acyltransferase, encoded by (GQU_RS0225100 or WP_001272796.1) or (GQU_RS0208230 and GQU_RS0219670).
- Glycerol 3-phosphate + Tetradecanoyl-CoA (n-C14:0CoA) <=> 1-tetradecanoyl-sn-glycerol 3-phosphate + CoA in the cytosol. Tetradecanoyl-CoA(myristoyl)-glycerol-3-phosphate O-acyltransferase, encoded by (GQU_RS0225100 or WP_001272796.1) or (GQU_RS0208230 and GQU_RS0219670).
- dTDP-4-dehydro-6-deoxy-alpha-D-glucose(2-) + L-glutamate => 2-Oxoglutarate + dTDP-4-amino-4,6-dideoxy-D-galactose in the cytosol. dTDP-4-amino-4,6-dideoxy-D-glucose transaminase (EC 2.6.1.59), encoded by GQU_RS0223755.
- Acetyl-CoA + dTDP-4-amino-4,6-dideoxy-D-galactose => CoA + dTDP-4-acetamido-4,6-dideoxy-D-galactose + H+ in the cytosol. dTDP-4-amino-4,6-dideoxy-D-glucose acetyltransferase (EC 2.3.1.210), encoded by GQU_RS0223750.
- dTDP-4-dehydro-6-deoxy-alpha-D-glucose(2-) => dTDP-4-dehydro-6-deoxy-L-mannose(2-) in the cytosol. DTDP-4-Dehydrorhamnose 3, 5-Epimerase (EC 5.1.3.13), no gene assigned.
- Myristoyllipoteichoic acid (n=24), linked, unsubstituted + 24 UDP-N-acetyl-alpha-D-glucosamine(2-) <=> 24 H+ + Myristoyllipoteichoic acid (n=24), linked, N-acetyl-D-glucosamine + 24 UDP in the cytosol. myristoyl-lipoteichoic acid synthesis (n=24), linked, N-acetylglucosamine substituted (EC 2.7.8.-), encoded by GQU_RS0223720.
- Palmitoyllipoteichoic acid (n=24), linked, unsubstituted + 24 UDP-N-acetyl-alpha-D-glucosamine(2-) <=> 24 H+ + Palmitoyllipoteichoic acid (n=24), linked, N-acetyl-D-glucosamine + 24 UDP in the cytosol. palmitoyl-lipoteichoic acid synthesis (n=24), linked, N-acetylglucosamine substituted (EC 2.7.8.-), encoded by GQU_RS0223720.
- Stearoyllipoteichoic acid (n=24), linked, unsubstituted + 24 UDP-N-acetyl-alpha-D-glucosamine(2-) <=> 24 H+ + Stearoyllipoteichoic acid (n=24), linked, N-acetyl-D-glucosamine + 24 UDP in the cytosol. stearoyl-lipoteichoic acid synthesis (n=24), linked, N-acetylglucosamine substituted (EC 2.7.8.-), encoded by GQU_RS0223720.
- Anteisopentadecanoyllipoteichoic acid (n=24), linked, unsubstituted + 24 UDP-N-acetyl-alpha-D-glucosamine(2-) <=> Anteisopentadecanoyllipoteichoic acid (n=24), linked, N-acetyl-D-glucosamine + 24 H+ + 24 UDP in the cytosol. anteisopentadecanoyl-lipoteichoic acid synthesis (n=24), linked, N-acetylglucosamine substituted (EC 2.7.8.-), encoded by GQU_RS0223720.
- Anteisoheptadecanoyllipoteichoic acid (n=24), linked, unsubstituted + 24 UDP-N-acetyl-alpha-D-glucosamine(2-) <=> Anteisoheptadecanoyllipoteichoic acid (n=24), linked, N-acetyl-D-glucosamine + 24 H+ + 24 UDP in the cytosol. anteisoheptadecanoyl-lipoteichoic acid synthesis (n=24), linked, N-acetylglucosamine substituted (EC 2.7.8.-), encoded by GQU_RS0223720.
- Isotetradecanoyllipoteichoic acid (n=24), linked, unsubstituted + 24 UDP-N-acetyl-alpha-D-glucosamine(2-) <=> 24 H+ + Isotetradecanoyllipoteichoic acid (n=24), linked, N-acetyl-D-glucosamine + 24 UDP in the cytosol. isotetradecanoyl-lipoteichoic acid synthesis (n=24), linked, N-acetylglucosamine substituted (EC 2.7.8.-), encoded by GQU_RS0223720.
- Isopentadecanoyllipoteichoic acid (n=24), linked, unsubstituted + 24 UDP-N-acetyl-alpha-D-glucosamine(2-) <=> 24 H+ + Isopentadecanoyllipoteichoic acid (n=24), linked, N-acetyl-D-glucosamine + 24 UDP in the cytosol. isopentadecanoyl-lipoteichoic acid synthesis (n=24), linked, N-acetylglucosamine substituted (EC 2.7.8.-), encoded by GQU_RS0223720.
- Isohexadecanoyllipoteichoic acid (n=24), linked, unsubstituted + 24 UDP-N-acetyl-alpha-D-glucosamine(2-) <=> 24 H+ + Isohexadecanoyllipoteichoic acid (n=24), linked, N-acetyl-D-glucosamine + 24 UDP in the cytosol. isohexadecanoyl-lipoteichoic acid synthesis (n=24), linked, N-acetylglucosamine substituted (EC 2.7.8.-), encoded by GQU_RS0223720.
- Isoheptadecanoyllipoteichoic acid (n=24), linked, unsubstituted + 24 UDP-N-acetyl-alpha-D-glucosamine(2-) <=> 24 H+ + Isoheptadecanoyllipoteichoic acid (n=24), linked, N-acetyl-D-glucosamine + 24 UDP in the cytosol. isoheptadecanoyl-lipoteichoic acid synthesis (n=24), linked, N-acetylglucosamine substituted (EC 2.7.8.-), encoded by GQU_RS0223720.
- H+ + NADPH + UDP-N-acetyl-3-O-(1-carboxyvinyl)-D-glucosamine => NADP+ + UDP-N-acetylmuramate in the cytosol. UDP-N-acetylenolpyruvoylglucosamine reductase (EC 1.1.1.158), encoded by GQU_RS0224725 or WP_001016695.1.
- L-alanine + ATP + UDP-N-acetylmuramate => ADP + H+ + phosphate + UDP-N-acetylmuramoyl-L-alanine in the cytosol. UDP-N-acetylmuramoyl-L-alanine synthetase (EC 6.3.2.8), encoded by GQU_RS0202040 or (WP_000044868.1 or WP_000919231.1).
- ATP + D-Glutamate + UDP-N-acetylmuramoyl-L-alanine => ADP + H+ + phosphate + UDP-N-acetylmuramoyl-L-alanyl-D-glutamate in the cytosol. UDP-N-acetylmuramoyl-L-alanyl-D-glutamate synthetase (EC 6.3.2.9), encoded by GQU_RS0202025.
- ATP + L-lysine + UDP-N-acetylmuramoyl-L-alanyl-D-glutamate <=> ADP + H+ + phosphate + UDP-N-acetylmuramoyl-L-alanyl-alpha-D-glutamyl-L-lysine in the cytosol. UDP-N-acetylmuramoyl-L-alanyl-D-glutamate:L-lysine ligase, encoded by WP_000192748.1 or GQU_RS0218460.
- meso-2,6-Diaminoheptanedioate + ATP + UDP-N-acetylmuramoyl-L-alanyl-D-glutamate => ADP + H+ + phosphate + UDP-N-acetylmuramoyl-L-alanyl-D-gamma-glutamyl-meso-2,6-diaminopimelate in the cytosol. UDP-N-acetylmuramoyl-L-alanyl-D-glutamyl-meso-2,6-diaminopimelate synthetase (EC 6.3.2.13), encoded by GQU_RS0202010.
- D-Alanyl-D-alanine + ATP + UDP-N-acetylmuramoyl-L-alanyl-D-gamma-glutamyl-meso-2,6-diaminopimelate => ADP + H+ + phosphate + UDP-N-acetylmuramoyl-L-alanyl-D-glutamyl-meso-2,6-diaminopimeloyl-D-alanyl-D-alanine in the cytosol. UDP-N-acetylmuramoyl-L-alanyl-D-glutamyl-meso-2,6-diaminopimeloyl-D-alanyl-D-alanine synthetase (EC 6.3.2.15), no gene assigned.
- Undecaprenyl phosphate + UDP-N-acetylmuramoyl-L-alanyl-D-glutamyl-meso-2,6-diaminopimeloyl-D-alanyl-D-alanine => Undecaprenyl-diphospho-N-acetylmuramoyl-L-alanyl-D-glutamyl-meso-2,6-diaminopimeloyl-D-alanyl-D-alanine + UMP in the cytosol. phospho-N-acetylmuramoyl-pentapeptide-transferase (meso-2,6-diaminopimelate) (EC 2.7.8.13), encoded by WP_000964131.1 or GQU_RS0202020.
- UDP-N-acetyl-alpha-D-glucosamine(2-) + Undecaprenyl-diphospho-N-acetylmuramoyl-L-alanyl-D-glutamyl-meso-2,6-diaminopimeloyl-D-alanyl-D-alanine => H+ + Undecaprenyl-diphospho-N-acetylmuramoyl-(N-acetylglucosamine)-L-ala-D-glu-meso-2,6-diaminopimeloyl-D-ala-D-ala + UDP in the cytosol. UDP-N-acetylglucosamine-N-acetylmuramyl-(pentapeptide)pyrophosphoryl-undecaprenol N-acetylglucosamine transferase (EC 2.4.1.227), encoded by WP_000016559.1 or GQU_RS0202035.
- ATP + Ammonium + Undecaprenyl-diphospho-N-acetylmuramoyl-(N-acetylglucosamine)-L-ala-D-glu-meso-2,6-diaminopimeloyl-D-ala-D-ala => ADP + H+ + phosphate + Undecaprenyl-diphospho-N-acetylmuramoyl-(N-acetylglucosamine)-L-alanyl-D-glutaminyl-meso-2,6-diaminopimeloyl-D-alanyl-D-alanine in the cytosol. glutamine synthetase (uaagmda) (EC 6.3.1.2), encoded by GQU_RS0224165.
- Peptidoglycan polymer (n-1 subunits) + H+ + Undecaprenyl-diphospho-N-acetylmuramoyl-(N-acetylglucosamine)-L-ala-D-glu-meso-2,6-diaminopimeloyl-D-ala-D-ala => Peptidoglycan polymer (n subunits) + CO2 + Undecaprenyl diphosphate in the cytosol. Peptidoglycan subunit synthesis, encoded by GQU_RS0221270 or GQU_RS0202320.
- H2O + Undecaprenyl diphosphate => H+ + phosphate + Undecaprenyl phosphate in the cytosol. undecaprenyl-diphosphatase (EC 3.6.1.27), encoded by WP_001305111.1 or GQU_RS0219660 or WP_000892317.1.
- UDP-N-acetyl-alpha-D-glucosamine(2-) + Undecaprenyl phosphate => UMP + Undecaprenyl diphospho N-acetyl-glucosamine in the cytosol. UDP-N-acetylglucosamine:undecaprenylphosphate N-acetylglucosamine -1-phosphate transferase (EC 2.7.8.33), encoded by GQU_RS0223720.
- UDP-N-acetylmuramoyl-L-alanyl-gamma-D-glutamyl-L-lysyl-D-alanyl-D-alanine + Undecaprenyl phosphate => Undecaprenyl-diphospho-N-acetylmuramoyl-L-alanyl-gamma-D-glutamyl-L-lysyl-D-alanyl-D-alanine + UMP in the cytosol. phospho-N-acetylmuramoyl-pentapeptide-transferase (gamma-glutamate) (EC 2.7.8.13), encoded by WP_000964131.1 or GQU_RS0202020.
- Undecaprenyl-diphospho-N-acetylmuramoyl-L-alanyl-gamma-D-glutamyl-L-lysyl-D-alanyl-D-alanine + UDP-N-acetyl-alpha-D-glucosamine(2-) => H+ + Undecaprenyl-diphospho-N-acetylmuramoyl-(N-acetylglucosamine)-L-alanyl-gamma-D-glutamyl-L-lysyl-D-alanyl-D-alanine + UDP in the cytosol. UDP-N-acetylglucosamine-N-acetylmuramyl-(pentapeptide)pyrophosphoryl-undecaprenol N-acetylglucosamine transferase (EC 2.4.1.227), encoded by WP_000016559.1 or GQU_RS0202035.
- ATP + Ammonium + Undecaprenyl-diphospho-N-acetylmuramoyl-(N-acetylglucosamine)-L-alanyl-gamma-D-glutamyl-L-lysyl-D-alanyl-D-alanine => ADP + H+ + phosphate + Undecaprenyl-diphospho-N-acetylmuramoyl-(N-acetylglucosamine)-L-alanyl-D-isoglutaminyl-L-lysyl-D-alanyl-D-alanine in the cytosol. glutamine synthetase (uaaGgla) (EC 6.3.1.2), encoded by GQU_RS0224165.
- Farnesyl diphosphate + 8 Isopentenyl diphosphate => 8 Diphosphate + Undecaprenyl diphosphate in the cytosol. Undecaprenyl diphosphate synthase (EC 2.5.1.31), encoded by GQU_RS0202435.
- 2-Octaprenyl-6-methoxy-1,4-benzoquinone + S-Adenosyl-L-methionine => 2-Octaprenyl-3-methyl-6-methoxy-1,4-benzoquinone + S-Adenosyl-L-homocysteine + H+ in the cytosol. URFGTT (EC 2.1.1.-), encoded by 1042804.3.4909_13.peg.

Subsystem: Cell wall biosynthesis